bin_48 (hariszaf/microbetag): Exchange and demand reactions
Organism: an organism or community that the file does not name
11 reactions.

Boundary reactions, extracellular space, both ways: 5-Dehydro-D-gluconate; Arbutin 6-phosphate; L-Fucose; D-Mannitol 1-phosphate; Salicylate; D-tartrate.
Boundary reactions, cytosol, leaves the system: 2-Octaprenyl-6-hydroxyphenol; 4-Hydroxy-benzyl alcohol; 5'-deoxyribose; Heme O C49H56FeN4O5; Siroheme.